One subsystem of Path2Models BMID000000141902, a genome-scale metabolic model of Methanococcus aeolicus (strain Nankai-3 / ATCC BAA-1280): 9 reactions and 9 genes.
The model assigns no subsystems; reactions are grouped by the KEGG pathway of their KEGG reaction, so a group may be only a fragment of its pathway. Arrows are two-way because the pipeline did not curate directions.

1. CDP-diacylglycerol:L-serine 3-phosphatidyltransferase, EC 2.7.8.8
   H(+) + CMP + 3-sn-phosphatidyl-L-serine ⇌ a CDP-diacylglycerol + L-serine  (intracellular)
   Genes: pssA or MetaCyc_GHVZ_1074_MONOMER

2. CTP:phosphatidate cytidyltransferase, EC 2.7.7.41
   H(+) + diphosphate(3-) + a CDP-diacylglycerol ⇌ H(+) + a 1,2-diacylglycerol-3-phosphate + CTP(3-)  (intracellular)
   Genes: MetaCyc_GHVZ_768_MONOMER

3. CTP:2,3-bis-O-(geranylgeranyl)-sn-glycerol-1-phosphate cytidylyltransferase, EC 2.7.7.67
   H(+) + diphosphate(3-) + CDP-2,3-bis-O-(geranylgeranyl)-sn-glycerol ⇌ H(+) + 2,3-bis-O-(geranylgeranyl)glycerol 1-phosphate(2-) + CTP(3-)  (intracellular)

4. Geranylgeranyl diphosphate:sn-3-O-(geranylgeranyl)glycerol 1-phosphate geranylgeranyltransferase, EC 2.5.1.42
   Geranylgeranyl diphosphate + sn-3-O-(geranylgeranyl)glycerol 1-phosphate(2-) ⇌ diphosphate(3-) + 2,3-bis-O-(geranylgeranyl)glycerol 1-phosphate(2-)  (intracellular)
   Genes: MetaCyc_GHVZ_1056_MONOMER

5. Geranylgeranyl diphosphate:sn-glyceryl phosphate geranylgeranyltransferase, EC 2.5.1.41
   diphosphate(3-) + sn-3-O-(geranylgeranyl)glycerol 1-phosphate(2-) ⇌ sn-glycerol 1-phosphate(2-) + Geranylgeranyl diphosphate  (intracellular)
   Genes: MetaCyc_GHVZ_1188_MONOMER

6. sn-Glycerol-1-phosphate:NADP 2-oxidoreductase, EC 1.1.1.261
   H(+) + NADPH + glycerone phosphate ⇌ sn-glycerol 1-phosphate(2-) + NADP(+)  (intracellular)
   Genes: MetaCyc_GHVZ_521_MONOMER

7. L-1-phosphatidylethanolamine:L-serine phosphatidyltransferase, EC 2.7.8.29
   ethanolamine + 3-sn-phosphatidyl-L-serine ⇌ sn-glycero-3-phosphoethanolamine zwitterion + L-serine  (intracellular)
   Genes: MAEO_RS01730

8. Phsophatidyl-L-serine carboxy-lyase, EC 4.1.1.65
   H(+) + 3-sn-phosphatidyl-L-serine ⇌ CO(2) + sn-glycero-3-phosphoethanolamine zwitterion  (intracellular)
   Genes: MAEO_RS01730 or MetaCyc_GHVZ_350_MONOMER

9. Phosphatidylglycerophosphate phosphohydrolase, EC 3.1.3.27
   H2O + 3-(3-sn-phosphatidyl)-sn-glycerol 1-phosphate ⇌ sn-glycerol 3-phosphate(2-) + phosphate  (intracellular)
   Genes: MetaCyc_GHVZ_1534_MONOMER

Genes: pssA, MetaCyc_GHVZ_1074_MONOMER, MAEO_RS01730, MetaCyc_GHVZ_350_MONOMER, MetaCyc_GHVZ_768_MONOMER, MetaCyc_GHVZ_521_MONOMER, MetaCyc_GHVZ_1188_MONOMER, MetaCyc_GHVZ_1534_MONOMER, MetaCyc_GHVZ_1056_MONOMER

Subsystem: Glycerophospholipid metabolism